Homologous recombination - Streptococcus agalactiae COH1
KEGG pathway sagt03440
Organism: Streptococcus agalactiae COH1 (Prokaryotes > Bacteria > Bacilli > Streptococcus)
Genes are placed on KEGG's reference pathway by orthology. The organism may not use every step.
Class: Genetic Information Processing > Replication and repair

Homologous recombination (HR) is essential for the accurate repair of DNA double-strand breaks (DSBs), potentially lethal lesions. HR takes place in the late S-G2 phase of the cell cycle and involves the generation of a single-stranded region of DNA, followed by strand invasion, formation of a Holliday junction, DNA synthesis using the intact strand as a template, branch migration and resolution. It is investigated that RecA/Rad51 family proteins play a central role. The breast cancer susceptibility protein Brca2 and the RecQ helicase BLM (Bloom syndrome mutated) are tumor suppressors that maintain genome integrity, at least in part, through HR.

## Genes
* GBSCOH1_1113: single-stranded-DNA-specific exonuclease RecJ [K07462; EC 3.1.-.-]
* GBSCOH1_0182: single-strand binding protein [K03111]
* GBSCOH1_1560: single-strand-binding protein [K03111]
* GBSCOH1_1983: DNA replication and repair protein RecF [K03629]
* GBSCOH1_0019: DNA recombination and repair protein RecO [K03584]
* GBSCOH1_0692: recombination protein RecR [K06187]
* GBSCOH1_1894: recA protein [K03553]
* GBSCOH1_0368: DNA polymerase I [K02335; EC 2.7.7.7]
* GBSCOH1_1897: Holliday junction DNA helicase RuvA [K03550]
* GBSCOH1_0049: Holliday junction DNA helicase RuvB [K03551; EC 5.6.2.4]
* GBSCOH1_0224: ATP-dependent DNA helicase recG [K03655; EC 5.6.2.4]
* GBSCOH1_1533: ATP-dependent DNA helicase RecG [K03655; EC 5.6.2.4]
* GBSCOH1_1571: helicase, RecD/TraA family [K03581; EC 3.1.11.5]
* GBSCOH1_0840: DNA polymerase III, alpha subunit [K02337; EC 2.7.7.7]
* GBSCOH1_1704: DNA polymerase III, alpha subunit, Gram-positive type [K03763; EC 2.7.7.7]
* GBSCOH1_0002: DNA polymerase III, beta subunit [K02338; EC 2.7.7.7]
* GBSCOH1_0753: DNA polymerase III, gamma and tau subunits [K02343; EC 2.7.7.7]
* GBSCOH1_0714: DNA polymerase III, delta subunit, putative [K02340; EC 2.7.7.7]
* GBSCOH1_1426: DNA polymerase III, delta prime chain [K02341; EC 2.7.7.7]
* GBSCOH1_1597: exonuclease [K02342; EC 2.7.7.7]
* GBSCOH1_0296: primosomal protein N [K04066; EC 5.6.2.4]
